AGORA2 Escherichia coli KTE132: Butanoate metabolism
Organism: Escherichia coli KTE132
9 reactions and 10 genes.

- (S)-3-hydroxybutanoyl-CoA(4-) ⇌ (R)-3-hydroxybutanoyl-CoA(4-) in the cytosol. (S)-3-Hydroxybutanoyl-coa[c] 3-epimerase (EC 5.1.2.3), encoded by (A1YI_RS08650 or A1YI_RS00650) or (A1YI_RS00650 or A1YI_RS08650).
- Acetoacetyl-CoA + Acetate ⇌ Acetoacetate + Acetyl-CoA in the cytosol. Acetyl-CoA:acetoacetyl-CoA transferase, reversible (EC 2.8.3.8), encoded by (A1YI_RS12545 or A1YI_RS09250) and (A1YI_RS09255 or A1YI_RS12545).
- (R)-3-hydroxybutyrate + NAD+ ⇌ Acetoacetate + H+ + NADH in the cytosol. (R)-3-Hydroxybutanoate:NAD+ oxidoreductase (EC 1.1.1.30), encoded by A1YI_RS06710.
- Acetate + Butanoyl-CoA ⇌ Acetyl-CoA + Butyrate in the cytosol. Acetyl-CoA:butyrate-CoA transferase, reversible (EC 2.8.3.8), encoded by (A1YI_RS12545 or A1YI_RS09255) and (A1YI_RS09250 or A1YI_RS12545).
- FAD + glutaryl-CoA(5-) + H+ → crotonoyl-CoA(4-) + CO2 + FADH2 in the cytosol. glutaryl-CoA dehydrogenase (EC 1.3.8.6), no gene assigned.
- crotonoyl-CoA(4-) + H+ + NADH ⇌ Butanoyl-CoA + NAD+ in the cytosol. acyl-CoA dehydrogenase (butanoyl-CoA) (EC 1.3.8.1), encoded by A1YI_RS20400.
- D-Malate + NAD+ → CO2 + NADH + Pyruvate in the cytosol. malate decarboxylating oxidoreductase (decarboxylating) (EC 1.1.1.83), encoded by A1YI_RS12025 and A1YI_RS12025.
- H2O + NAD+ + Succinic semialdehyde ⇌ 2 H+ + NADH + Succinate in the cytosol. succinate-semialdehyde dehydrogenase (NAD), reversible (EC 1.2.1.16, 1.2.1.24), encoded by A1YI_RS13235.
- H2O + NADP+ + Succinic semialdehyde ⇌ 2 H+ + NADPH + Succinate in the cytosol. succinate-semialdehyde dehydrogenase (NADP), reversible (EC 1.2.1.16), encoded by A1YI_RS07070.

Genes: A1YI_RS08650, A1YI_RS00650, A1YI_RS12545, A1YI_RS09250, A1YI_RS09255, A1YI_RS20400, A1YI_RS06710, A1YI_RS12025, A1YI_RS13235, A1YI_RS07070